AGORA2 Enterococcus faecalis ATCC 19433: Purine catabolism
Organism: Enterococcus faecalis ATCC 19433
23 reactions and 32 genes.

- 5-amino-1-(5-phospho-D-ribosyl)imidazole-4-carboxylate + proton -> 5-amino-1-(5-phospho-D-ribosyl)imidazole + Carbon dioxide in the cytosol. 5aizc decarboxylase (EC 4.1.1.21), encoded by (WMC_RS11440 and (WMC_RS13470 or WMC_RS11435)) or (WMC_RS11435 or WMC_RS13470) or WMC_RS11440 or WP_002355450.1.
- 5-Hydroxyisourate + Water <-> 5-Hydroxy-2-oxo-4-ureido-2,5-dihydro-1H-imidazole-5-carboxylate + proton in the cytosol. 5-Hydroxyisourate amidohydrolase, encoded by WP_002364044.1 or WMC_RS11105.
- 5-Hydroxy-2-oxo-4-ureido-2,5-dihydro-1H-imidazole-5-carboxylate + proton -> Allantoin + Carbon dioxide in the cytosol. 2-oxo-4-hydroxy-4-carboxy-5-ureidoimidazoline decarboxylase (EC 4.1.1.97), encoded by WP_002388895.1.
- Allantoin + Water -> allantoate + proton in the cytosol. allantoinase (EC 3.5.2.5), encoded by WMC_RS16325.
- Adenosine + Water + proton -> Inosine + Ammonium in the cytosol. Adenosine Deaminase (EC 3.5.4.4), encoded by WP_002356163.1 or WMC_RS04190.
- Inosine + hydrogenphosphate <-> Hypoxanthine + alpha-D-Ribose 1-phosphate in the cytosol. Purine-Nucleoside Phosphorylase (Inosine) (EC 2.4.2.1, 2.4.2.15), encoded by (WMC_RS04255 or WMC_RS04250) or (WP_002359338.1 or WP_002356180.1).
- Deoxyinosine + hydrogenphosphate <-> 2-Deoxy-D-ribose 1-phosphate + Hypoxanthine in the cytosol. Purine-Nucleoside Phosphorylase (Deoxyinosine) (EC 2.4.2.1, 2.4.2.4), encoded by (WMC_RS04250 or WMC_RS04255) or (WP_002359338.1 or WP_002356180.1).
- 2-deoxyadenosine + hydrogenphosphate <-> 2-Deoxy-D-ribose 1-phosphate + Adenine in the cytosol. Purine-Nucleoside Phosphorylase (Deoxyadenosine) (EC 2.4.2.1), encoded by (WMC_RS04250 or WMC_RS04255) or (WP_002359338.1 or WP_002356180.1).
- Deoxyguanosine + hydrogenphosphate <-> 2-Deoxy-D-ribose 1-phosphate + Guanine in the cytosol. Purine-Nucleoside Phosphorylase (Deoxyguanosine) (EC 2.4.2.1, 2.4.2.4), encoded by (WMC_RS04250 or WMC_RS04255) or (WP_002356180.1 or WP_002359338.1).
- Guanine + Water + proton -> Ammonium + Xanthine in the cytosol. Guanine Deaminase (EC 3.5.4.3), encoded by WP_002411108.1 or (WMC_RS04190 or WP_002356163.1).
- Water + Xanthine <-> 5-Ureido-4-imidazole carboxylate + proton in the cytosol. Xanthine hydrolysis, encoded by WMC_RS16255 or WMC_RS07965 or WP_002388798.1.
- 5-Ureido-4-imidazole carboxylate + Water + 2 proton <-> 4-Amino-5-imidazolecarboxylic acid + Carbon dioxide + Ammonium in the cytosol. 5-Ureido-4-imidazole carboxylate hydrolase, encoded by WMC_RS06550 or WP_002389693.1.
- 5-Phospho-alpha-D-ribose 1-diphosphate + Xanthine -> Diphosphate + Xanthosine 5-phosphate in the cytosol. xanthine phosphoribosyltransferase (EC 2.4.2.22, 2.4.2.8), encoded by (WMC_RS04620 or WP_002356260.1) or (WP_002356804.1 or WMC_RS13485).
- Water + Nicotinamide adenine dinucleotide + Xanthine -> proton + Nicotinamide adenine dinucleotide - reduced + Urate in the cytosol. Xanthine:NAD+ Oxidoreductase (EC 1.17.1.4), encoded by WMC_RS14390 and WMC_RS14390 and unknown gene.
- hydrogenphosphate + Urate-3-ribonucleoside <-> alpha-D-Ribose 1-phosphate + Urate in the cytosol. Urate-3-ribonucleoside:orthophosphate D-ribosyltransferase, encoded by WP_002356165.1 or WMC_RS04200.
- Nebularine + hydrogenphosphate <-> Purine + alpha-D-Ribose 1-phosphate in the cytosol. Purine nucleoside:orthophosphate ribosyltransferase, encoded by WP_002356180.1 or WP_002359338.1.
- Guanosine + hydrogenphosphate <-> Guanine + alpha-D-Ribose 1-phosphate in the cytosol. Purine-Nucleoside Phosphorylase (Guanosine) (EC 2.4.2.1, 2.4.2.15), encoded by (WMC_RS04255 or WMC_RS04250) or (WP_002359338.1 or WP_002356180.1).
- Adenosine + Water -> Adenine + D-ribose in the cytosol. adenosine hydrolase (EC 3.2.2.8), encoded by WP_002376589.1 or WMC_RS11955.
- N-Formimidoylglycine <-> 4-Imidazolone + Water + proton in the cytosol. N-Formiminoglycine hydroxylase, encoded by WP_002388798.1 or WMC_RS07965 or WMC_RS16255.
- Water + IMP -> Inosine + hydrogenphosphate in the cytosol. 5-Nucleotidase (IMP) (EC 3.1.3.5, 3.1.3.99), encoded by WP_002411004.1 or WMC_RS03890.
- Water + Ureidoglycine <-> Ammonium + (-)-Ureidoglycolate in the cytosol. Ureidoglycine aminohydrolase (EC 3.5.3.26), encoded by WMC_RS06550 or WP_002389693.1.
- Nicotinamide adenine dinucleotide + (-)-Ureidoglycolate -> proton + Nicotinamide adenine dinucleotide - reduced + Oxalureate in the cytosol. ureidoglycolate dehydrogenase (EC 1.1.1.154), encoded by WP_002413499.1 or WP_002413499.1.
- Nicotinamide adenine dinucleotide phosphate + (-)-Ureidoglycolate <-> proton + Nicotinamide adenine dinucleotide phosphate - reduced + Oxalureate in the cytosol. (S)-urdglyc[c]:nad[c]P+ oxidoreductase (EC 1.1.1.154), encoded by WP_002413499.1 or WP_002413499.1.